Metabolic pathways - Yersinia enterocolitica subsp. palearctica Y11 (serotype:0:3) (part 3 of 9)
KEGG pathway yey01100
Organism: Yersinia enterocolitica subsp. palearctica Y11 (serotype:0:3) (Prokaryotes > Bacteria > Enterobacteria > Yersinia)
Projected from a reference pathway through KEGG orthologs, so not all of it need apply to this organism.

Menaquinone biosynthesis, chorismate (+ polyprenyl-PP) => menaquinol (module M00116, complete in this genome)
4. (1R,6R)-6-Hydroxy-2-succinylcyclohexa-2,4-diene-1-carboxylate <=> 2-Succinylbenzoate. 2-Succinylbenzoate + H2O <=> (1R,6R)-6-Hydroxy-2-succinylcyclohexa-2,4-diene-1-carboxylate (R04031, EC 4.2.1.113). Catalysed by o-succinylbenzoate synthase: Y11_02471.
5. 2-Succinylbenzoate <=> 2-Succinylbenzoyl-CoA. ATP + 2-Succinylbenzoate + CoA <=> AMP + Diphosphate + 2-Succinylbenzoyl-CoA (R04030, EC 6.2.1.26). Catalysed by o-succinylbenzoate---CoA ligase: Y11_02481.
6. 2-Succinylbenzoyl-CoA <=> 1,4-Dihydroxy-2-naphthoyl-CoA. 2-Succinylbenzoyl-CoA <=> 1,4-Dihydroxy-2-naphthoyl-CoA + H2O (R07263, EC 4.1.3.36). Catalysed by naphthoate synthase: Y11_02461.
7. 1,4-Dihydroxy-2-naphthoyl-CoA <=> 1,4-Dihydroxy-2-naphthoate. 1,4-Dihydroxy-2-naphthoyl-CoA + H2O <=> 1,4-Dihydroxy-2-naphthoate + CoA (R07262, EC 3.1.2.28). Catalysed by 1,4-dihydroxy-2-naphthoyl-CoA hydrolase: Y11_08171.
8. 1,4-Dihydroxy-2-naphthoate + all-trans-Polyprenyl diphosphate <=> Demethylmenaquinol. all-trans-Polyprenyl diphosphate + 1,4-Dihydroxy-2-naphthoate <=> Demethylmenaquinol + Diphosphate + CO2 (R10757, EC 2.5.1.74). Catalysed by 1,4-dihydroxy-2-naphthoate polyprenyltransferase: Y11_28231.
9. Demethylmenaquinol <=> Menaquinol. Demethylmenaquinol + S-Adenosyl-L-methionine <=> Menaquinol + S-Adenosyl-L-homocysteine (R09736, EC 2.1.1.163). Catalysed by demethylmenaquinone methyltransferase / 2-methoxy-6-polyprenyl-1,4-benzoquinol methylase: Y11_34631.

Ubiquinone biosynthesis, prokaryotes, chorismate (+ polyprenyl-PP) => ubiquinol (module M00117, complete in this genome)
1. Chorismate <=> 4-Hydroxybenzoate. 4-Hydroxybenzoate + Pyruvate <=> Chorismate (R01302, EC 4.1.3.40). Catalysed by chorismate lyase: Y11_27671.
2. 4-Hydroxybenzoate + all-trans-Polyprenyl diphosphate <=> 4-Hydroxy-3-polyprenylbenzoate. all-trans-Polyprenyl diphosphate + 4-Hydroxybenzoate <=> 4-Hydroxy-3-polyprenylbenzoate + Diphosphate (R05000, EC 2.5.1.39). Catalysed by 4-hydroxybenzoate polyprenyltransferase: Y11_27661.
3. 4-Hydroxy-3-polyprenylbenzoate <=> 2-Polyprenylphenol. 2-Polyprenylphenol + CO2 <=> 4-Hydroxy-3-polyprenylbenzoate (R04985, EC 4.1.1.98). Catalysed by 4-hydroxy-3-polyprenylbenzoate decarboxylase: Y11_34721; flavin prenyltransferase: Y11_01861.
4. 2-Polyprenylphenol <=> 2-Polyprenyl-6-hydroxyphenol. 2-Polyprenylphenol + NADPH + H+ + Oxygen <=> 2-Polyprenyl-6-hydroxyphenol + NADP+ + H2O (R08768, EC 1.14.13.240). Catalysed by 2-polyprenylphenol 6-hydroxylase: Y11_39881.
5. 2-Polyprenyl-6-hydroxyphenol <=> 2-Polyprenyl-6-methoxyphenol. 2-Polyprenyl-6-hydroxyphenol + S-Adenosyl-L-methionine <=> 2-Polyprenyl-6-methoxyphenol + S-Adenosyl-L-homocysteine (R08769, EC 2.1.1.222). Catalysed by 2-polyprenyl-6-hydroxyphenyl methylase / 3-demethylubiquinone-9 3-methyltransferase: Y11_02631.
6. 2-Polyprenyl-6-methoxyphenol <=> 2-Methoxy-6-all-trans-polyprenyl-1,4-benzoquinol. 2-Polyprenyl-6-methoxyphenol + Oxygen <=> 2-Methoxy-6-all-trans-polyprenyl-1,4-benzoquinol + H2O (R12658, EC 1.14.13.-). Catalysed by 2-octaprenyl-6-methoxyphenol hydroxylase: Y11_39871.
7. 2-Methoxy-6-all-trans-polyprenyl-1,4-benzoquinol <=> 5-Methoxy-2-methyl-3-(all-trans-polyprenyl)benzene-1,4-diol. S-Adenosyl-L-methionine + 2-Methoxy-6-all-trans-polyprenyl-1,4-benzoquinol <=> S-Adenosyl-L-homocysteine + 5-Methoxy-2-methyl-3-(all-trans-polyprenyl)benzene-1,4-diol (R09737, EC 2.1.1.201). Catalysed by demethylmenaquinone methyltransferase / 2-methoxy-6-polyprenyl-1,4-benzoquinol methylase: Y11_34631.
8. 5-Methoxy-2-methyl-3-(all-trans-polyprenyl)benzene-1,4-diol <=> 3-Demethylubiquinol. 5-Methoxy-2-methyl-3-(all-trans-polyprenyl)benzene-1,4-diol + Reduced acceptor + Oxygen <=> 3-Demethylubiquinol + Acceptor + H2O (R12067, EC 1.14.99.60). Catalysed by 3-demethoxyubiquinol 3-hydroxylase: Y11_19051.
9. 3-Demethylubiquinol <=> Ubiquinol. S-Adenosyl-L-methionine + 3-Demethylubiquinol <=> S-Adenosyl-L-homocysteine + Ubiquinol (R12657, EC 2.1.1.64). Catalysed by 2-polyprenyl-6-hydroxyphenyl methylase / 3-demethylubiquinone-9 3-methyltransferase: Y11_02631.

Thiamine biosynthesis, prokaryotes, AIR (+ DXP/tyrosine) => TMP/TPP (module M00127, complete in this genome)
1. Sulfur-carrier protein <=> Adenylyl-[sulfur-carrier protein]. Sulfur-carrier protein + ATP <=> Adenylyl-[sulfur-carrier protein] + Diphosphate (R07459, EC 2.7.7.73). Catalysed by sulfur carrier protein ThiS adenylyltransferase: Y11_35001.
2. Adenylyl-[sulfur-carrier protein] <=> Thiocarboxy-[sulfur-carrier protein]. [Enzyme]-S-sulfanylcysteine + Adenylyl-[sulfur-carrier protein] + Reduced acceptor <=> AMP + Thiocarboxy-[sulfur-carrier protein] + [Enzyme]-cysteine + Acceptor (R07461, EC 2.8.1.4). Catalysed by tRNA uracil 4-sulfurtransferase: Y11_20701.
3. New starting compound: L-Tyrosine <=> Iminoglycine. L-Tyrosine + S-Adenosyl-L-methionine + Reduced acceptor <=> Iminoglycine + 4-Cresol + 5'-Deoxyadenosine + L-Methionine + Acceptor (R10246, EC 4.1.99.19). Catalysed by 2-iminoacetate synthase: Y11_34971.
4. 1-Deoxy-D-xylulose 5-phosphate + Iminoglycine + Thiocarboxy-[sulfur-carrier protein] <=> 2-[(2R,5Z)-2-Carboxy-4-methylthiazol-5(2H)-ylidene]ethyl phosphate. 1-Deoxy-D-xylulose 5-phosphate + Iminoglycine + Thiocarboxy-[sulfur-carrier protein] <=> 2-[(2R,5Z)-2-Carboxy-4-methylthiazol-5(2H)-ylidene]ethyl phosphate + Sulfur-carrier protein + 2 H2O (R10247, EC 2.8.1.10). Catalysed by thiazole synthase: Y11_34981.
5. 2-[(2R,5Z)-2-Carboxy-4-methylthiazol-5(2H)-ylidene]ethyl phosphate <=> 2-(2-Carboxy-4-methylthiazol-5-yl)ethyl phosphate. Reaction R09977. No gene is listed for this step.
6. New starting compound: Aminoimidazole ribotide <=> 4-Amino-2-methyl-5-(phosphooxymethyl)pyrimidine. Aminoimidazole ribotide + S-Adenosyl-L-methionine <=> 4-Amino-2-methyl-5-(phosphooxymethyl)pyrimidine + 5'-Deoxyadenosine + L-Methionine + Formate + CO (R03472, EC 4.1.99.17). Catalysed by phosphomethylpyrimidine synthase: Y11_35021.
7. 4-Amino-2-methyl-5-(phosphooxymethyl)pyrimidine <=> 4-Amino-5-hydroxymethyl-2-methylpyrimidine diphosphate. ATP + 4-Amino-2-methyl-5-(phosphooxymethyl)pyrimidine <=> ADP + 4-Amino-5-hydroxymethyl-2-methylpyrimidine diphosphate (R04509, EC 2.7.4.7). Catalysed by hydroxymethylpyrimidine/phosphomethylpyrimidine kinase: Y11_43141.
8. 4-Amino-5-hydroxymethyl-2-methylpyrimidine diphosphate + 2-(2-Carboxy-4-methylthiazol-5-yl)ethyl phosphate <=> Thiamin monophosphate. 4-Amino-5-hydroxymethyl-2-methylpyrimidine diphosphate + 2-(2-Carboxy-4-methylthiazol-5-yl)ethyl phosphate <=> Thiamin monophosphate + Diphosphate + CO2 (R10712, EC 2.5.1.3). Catalysed by thiamine-phosphate pyrophosphorylase: Y11_35011.
9. Thiamin monophosphate <=> Thiamin diphosphate. ATP + Thiamin monophosphate <=> ADP + Thiamin diphosphate (R00617, EC 2.7.4.16). Catalysed by thiamine-monophosphate kinase: Y11_20761.

Deoxyribonucleotide biosynthesis, ADP/GDP/CDP/UDP => dATP/dGTP/dCTP/dUTP (module M00053, complete in this genome)
1. ADP <=> dADP. dADP + Thioredoxin disulfide + H2O <=> Thioredoxin + ADP (R02017, EC 1.17.4.1). Catalysed by ribonucleoside-diphosphate reductase alpha chain: Y11_02621, Y11_41551; ribonucleoside-diphosphate reductase beta chain: Y11_02611, Y11_41541.
2. dADP <=> dATP. ATP + dADP <=> ADP + dATP (R01137, EC 2.7.4.6). Catalysed by nucleoside-diphosphate kinase: Y11_42871.
3. New starting compound: GDP <=> dGDP. dGDP + Thioredoxin disulfide + H2O <=> GDP + Thioredoxin (R02019, EC 1.17.4.1). Catalysed by ribonucleoside-diphosphate reductase alpha chain: Y11_02621, Y11_41551; ribonucleoside-diphosphate reductase beta chain: Y11_02611, Y11_41541.
4. dGDP <=> dGTP. ATP + dGDP <=> ADP + dGTP (R01857, EC 2.7.4.6). Catalysed by nucleoside-diphosphate kinase: Y11_42871.
5. New starting compound: CDP <=> dCDP. dCDP + Thioredoxin disulfide + H2O <=> Thioredoxin + CDP (R02024, EC 1.17.4.1). Catalysed by ribonucleoside-diphosphate reductase alpha chain: Y11_02621, Y11_41551; ribonucleoside-diphosphate reductase beta chain: Y11_02611, Y11_41541.
6. dCDP <=> dCTP. ATP + dCDP <=> ADP + dCTP (R02326, EC 2.7.4.6). Catalysed by nucleoside-diphosphate kinase: Y11_42871.
7. New starting compound: UDP <=> dUDP. dUDP + Thioredoxin disulfide + H2O <=> Thioredoxin + UDP (R02018, EC 1.17.4.1). Catalysed by ribonucleoside-diphosphate reductase alpha chain: Y11_02621, Y11_41551; ribonucleoside-diphosphate reductase beta chain: Y11_02611, Y11_41541.
8. dUDP <=> dUTP. ATP + dUDP <=> ADP + dUTP (R02331, EC 2.7.4.6). Catalysed by nucleoside-diphosphate kinase: Y11_42871.

Gluconeogenesis, oxaloacetate => fructose-6P (module M00003, complete in this genome)
1. Oxaloacetate <=> Phosphoenolpyruvate. ATP + Oxaloacetate <=> ADP + Phosphoenolpyruvate + CO2 (R00341, EC 4.1.1.49). Catalysed by phosphoenolpyruvate carboxykinase (ATP): Y11_32191.
2. Phosphoenolpyruvate <=> 2-Phospho-D-glycerate. Reaction R00658 (Y11_39821), as in step 9 of module M00001.
3. 2-Phospho-D-glycerate <=> 3-Phospho-D-glycerate. Reaction R01518 (Y11_18401, Y11_28811, Y11_38251), as in step 8 of module M00001.
4. 3-Phospho-D-glycerate <=> 3-Phospho-D-glyceroyl phosphate. Reaction R01512 (Y11_23141), as in step 7 of module M00001.
5. 3-Phospho-D-glyceroyl phosphate <=> D-Glyceraldehyde 3-phosphate. Reaction R01061 (Y11_11301), as in step 6 of module M00001.
6. D-Glyceraldehyde 3-phosphate <=> Glycerone phosphate. Reaction R01015 (Y11_28361), as in step 5 of module M00001.
7. Glycerone phosphate + D-Glyceraldehyde 3-phosphate <=> D-Fructose 1,6-bisphosphate. Reaction R01068 (Y11_23131), as in step 4 of module M00001.
8. D-Fructose 1,6-bisphosphate <=> D-Fructose 6-phosphate. D-Fructose 1,6-bisphosphate + H2O <=> D-Fructose 6-phosphate + Orthophosphate (R00762, EC 3.1.3.11). Catalysed by fructose-1,6-bisphosphatase II: Y11_28281; fructose-1,6-bisphosphatase I: Y11_36481.

Siroheme biosynthesis, glutamyl-tRNA => siroheme (module M00846, complete in this genome)
1. L-Glutamyl-tRNA(Glu) <=> (S)-4-Amino-5-oxopentanoate. Reaction R04109 (Y11_12561), as in step 2 of module M00121.
2. (S)-4-Amino-5-oxopentanoate <=> 5-Aminolevulinate. Reaction R02272 (Y11_39661), as in step 3 of module M00121.
3. 5-Aminolevulinate <=> Porphobilinogen. Reaction R00036 (Y11_34701), as in step 4 of module M00121.
4. Porphobilinogen <=> Hydroxymethylbilane. Reaction R00084 (Y11_33861), as in step 5 of module M00121.
5. Hydroxymethylbilane <=> Uroporphyrinogen III. Reaction R03165 (Y11_33851), as in step 6 of module M00121.
6. Uroporphyrinogen III <=> Precorrin 2. 2 S-Adenosyl-L-methionine + Uroporphyrinogen III <=> 2 S-Adenosyl-L-homocysteine + Precorrin 2 (R03194, EC 2.1.1.107). Catalysed by uroporphyrin-III C-methyltransferase / precorrin-2 dehydrogenase / sirohydrochlorin ferrochelatase: siroheme (Y11_22861), siroheme (Y11_32401); uroporphyrin-III C-methyltransferase: Y11_16351, Y11_31571; uroporphyrin-III C-methyltransferase: Y11_33841.
7. Precorrin 2 <=> Sirohydrochlorin. Precorrin 2 + NAD+ <=> Sirohydrochlorin + NADH + H+ (R03947, EC 1.3.1.76). Catalysed by uroporphyrin-III C-methyltransferase / precorrin-2 dehydrogenase / sirohydrochlorin ferrochelatase: siroheme.
8. Sirohydrochlorin <=> Siroheme. Siroheme + 2 H+ <=> Fe2+ + Sirohydrochlorin (R02864, EC 4.99.1.4). Catalysed by uroporphyrin-III C-methyltransferase / precorrin-2 dehydrogenase / sirohydrochlorin ferrochelatase: siroheme.

Ubiquinone biosynthesis, O2-independent, prokaryotes, chorismate (+ polyprenyl-PP) => ubiquinol (module M00989, complete in this genome)
1. Chorismate <=> 4-Hydroxybenzoate. Reaction R01302 (Y11_27671), as in step 1 of module M00117.
2. 4-Hydroxybenzoate + all-trans-Polyprenyl diphosphate <=> 4-Hydroxy-3-polyprenylbenzoate. Reaction R05000 (Y11_27661), as in step 2 of module M00117.
3. 4-Hydroxy-3-polyprenylbenzoate <=> 2-Polyprenylphenol. Reaction R04985 (Y11_34721, Y11_01861), as in step 3 of module M00117.
4. 2-Polyprenylphenol <=> 2-Polyprenyl-6-hydroxyphenol. 2-Polyprenylphenol + Prephenate + Acceptor <=> 2-Polyprenyl-6-hydroxyphenol + Phenylpyruvate + CO2 + Reduced acceptor (R13439, EC 1.97.1.15). Catalysed by 2-(all-trans-polyprenyl)phenol 6-hydroxylase (prephenate) UbiU: Y11_36841; 2-(all-trans-polyprenyl)phenol 6-hydroxylase (prephenate) UbiV: Y11_36831.
5. 2-Polyprenyl-6-hydroxyphenol <=> 2-Polyprenyl-6-methoxyphenol. Reaction R08769 (Y11_02631), as in step 5 of module M00117.
6. 2-Polyprenyl-6-methoxyphenol <=> 2-Methoxy-6-all-trans-polyprenyl-1,4-benzoquinol. 2-Polyprenyl-6-methoxyphenol + Prephenate + Acceptor <=> 2-Methoxy-6-all-trans-polyprenyl-1,4-benzoquinol + Phenylpyruvate + CO2 + Reduced acceptor (R13440, EC 1.97.1.15). Catalysed by 2-(all-trans-polyprenyl)phenol 6-hydroxylase (prephenate) UbiU: Y11_36841; 2-(all-trans-polyprenyl)phenol 6-hydroxylase (prephenate) UbiV: Y11_36831.
7. 2-Methoxy-6-all-trans-polyprenyl-1,4-benzoquinol <=> 5-Methoxy-2-methyl-3-(all-trans-polyprenyl)benzene-1,4-diol. Reaction R09737 (Y11_34631), as in step 7 of module M00117.
8. 5-Methoxy-2-methyl-3-(all-trans-polyprenyl)benzene-1,4-diol <=> 3-Demethylubiquinol. 5-Methoxy-2-methyl-3-(all-trans-polyprenyl)benzene-1,4-diol + Prephenate + Acceptor <=> 3-Demethylubiquinol + Phenylpyruvate + CO2 + Reduced acceptor (R13441, EC 1.97.1.15). Catalysed by 2-(all-trans-polyprenyl)phenol 6-hydroxylase (prephenate) UbiU: Y11_36841; 2-(all-trans-polyprenyl)phenol 6-hydroxylase (prephenate) UbiV: Y11_36831.
9. 3-Demethylubiquinol <=> Ubiquinol. Reaction R12657 (Y11_02631), as in step 9 of module M00117.

PreQ1 biosynthesis, GTP => 7-Aminomethyl-7-deazaguanine (module M00988, complete in this genome)
1. GTP <=> Formamidopyrimidine nucleoside triphosphate. Reaction R00428 (Y11_17211), as in step 1 of module M00126.
2. Formamidopyrimidine nucleoside triphosphate <=> 2,5-Diaminopyrimidine nucleoside triphosphate. Reaction R05046 (Y11_17211), as in step 2 of module M00126.
3. 2,5-Diaminopyrimidine nucleoside triphosphate <=> 2,5-Diamino-6-(5'-triphosphoryl-3',4'-trihydroxy-2'-oxopentyl)-amino-4-oxopyrimidine. Reaction R05048 (Y11_17211), as in step 3 of module M00126.
4. 2,5-Diamino-6-(5'-triphosphoryl-3',4'-trihydroxy-2'-oxopentyl)-amino-4-oxopyrimidine <=> 7,8-Dihydroneopterin 3'-triphosphate. Reaction R04639 (Y11_17211), as in step 4 of module M00126.
5. 7,8-Dihydroneopterin 3'-triphosphate <=> 6-Carboxy-5,6,7,8-tetrahydropterin. 7,8-Dihydroneopterin 3'-triphosphate + H2O <=> 6-Carboxy-5,6,7,8-tetrahydropterin + Acetaldehyde + Triphosphate (R09959, EC 4.1.2.50). Catalysed by 6-pyruvoyltetrahydropterin/6-carboxytetrahydropterin synthase: Y11_22931.
6. 6-Carboxy-5,6,7,8-tetrahydropterin <=> 7-Carboxy-7-carbaguanine. 6-Carboxy-5,6,7,8-tetrahydropterin <=> 7-Carboxy-7-carbaguanine + Ammonia (R10002, EC 4.3.99.3). Catalysed by 7-carboxy-7-deazaguanine synthase: Y11_22971.
7. 7-Carboxy-7-carbaguanine <=> 7-Cyano-7-carbaguanine. 2 ATP + Ammonia + 7-Carboxy-7-carbaguanine <=> 2 AMP + 2 Diphosphate + 7-Cyano-7-carbaguanine (R09978, EC 6.3.4.20). Catalysed by 7-cyano-7-deazaguanine synthase: Y11_20461.
8. 7-Cyano-7-carbaguanine <=> 7-Aminomethyl-7-carbaguanine. 7-Aminomethyl-7-carbaguanine + 2 NADP+ <=> 7-Cyano-7-carbaguanine + 2 NADPH + 2 H+ (R07605, EC 1.7.1.13). Catalysed by 7-cyano-7-deazaguanine reductase: Y11_40931.

Shikimate pathway, phosphoenolpyruvate + erythrose-4P => chorismate (module M00022, complete in this genome)
1. Phosphoenolpyruvate + D-Erythrose 4-phosphate <=> 2-Dehydro-3-deoxy-D-arabino-heptonate 7-phosphate. Phosphoenolpyruvate + D-Erythrose 4-phosphate + H2O <=> 2-Dehydro-3-deoxy-D-arabino-heptonate 7-phosphate + Orthophosphate (R01826, EC 2.5.1.54). Catalysed by 3-deoxy-7-phosphoheptulonate synthase: Y11_08121, Y11_18411, Y11_22001.
2. 2-Dehydro-3-deoxy-D-arabino-heptonate 7-phosphate <=> 3-Dehydroquinate. 2-Dehydro-3-deoxy-D-arabino-heptonate 7-phosphate <=> 3-Dehydroquinate + Orthophosphate (R03083, EC 4.2.3.4). Catalysed by 3-dehydroquinate synthase: Y11_32341.
3. 3-Dehydroquinate <=> 3-Dehydroshikimate. 3-Dehydroquinate <=> 3-Dehydroshikimate + H2O (R03084, EC 4.2.1.10). Catalysed by 3-dehydroquinate dehydratase II: Y11_27191.
4. 3-Dehydroshikimate <=> Shikimate. Shikimate + NADP+ <=> 3-Dehydroshikimate + NADPH + H+ (R02413, EC 1.1.1.25). Catalysed by shikimate dehydrogenase: Y11_05431, Y11_33281.
5. Shikimate <=> Shikimate 3-phosphate. ATP + Shikimate <=> ADP + Shikimate 3-phosphate (R02412, EC 2.7.1.71). Catalysed by shikimate kinase: Y11_21101, Y11_32331.
6. Shikimate 3-phosphate <=> 5-O-(1-Carboxyvinyl)-3-phosphoshikimate. Phosphoenolpyruvate + Shikimate 3-phosphate <=> Orthophosphate + 5-O-(1-Carboxyvinyl)-3-phosphoshikimate (R03460, EC 2.5.1.19). Catalysed by 3-phosphoshikimate 1-carboxyvinyltransferase: Y11_04191.
7. 5-O-(1-Carboxyvinyl)-3-phosphoshikimate <=> Chorismate. 5-O-(1-Carboxyvinyl)-3-phosphoshikimate <=> Chorismate + Orthophosphate (R01714, EC 4.2.3.5). Catalysed by chorismate synthase: Y11_01481.

Pyridoxal phosphate biosynthesis, erythrose-4P => pyridoxal-P (module M00124, complete in this genome)
1. D-Erythrose 4-phosphate <=> 4-Phospho-D-erythronate. D-Erythrose 4-phosphate + NAD+ + H2O <=> 4-Phospho-D-erythronate + NADH + H+ (R01825, EC 1.2.1.72). Catalysed by D-erythrose 4-phosphate dehydrogenase: Y11_23151.
2. 4-Phospho-D-erythronate <=> 2-Oxo-3-hydroxy-4-phosphobutanoate. 4-Phospho-D-erythronate + NAD+ <=> 2-Oxo-3-hydroxy-4-phosphobutanoate + NADH + H+ (R04210, EC 1.1.1.290). Catalysed by erythronate-4-phosphate dehydrogenase: Y11_01761.
3. 2-Oxo-3-hydroxy-4-phosphobutanoate <=> O-Phospho-4-hydroxy-L-threonine. O-Phospho-4-hydroxy-L-threonine + 2-Oxoglutarate <=> 2-Oxo-3-hydroxy-4-phosphobutanoate + L-Glutamate (R05085, EC 2.6.1.52). Catalysed by phosphoserine aminotransferase: Y11_04181.
4. O-Phospho-4-hydroxy-L-threonine <=> 2-Amino-3-oxo-4-phosphonooxybutyrate. O-Phospho-4-hydroxy-L-threonine + NAD+ <=> 2-Amino-3-oxo-4-phosphonooxybutyrate + NADH + H+ (R05681, EC 1.1.1.262). Catalysed by 4-hydroxythreonine-4-phosphate dehydrogenase: Y11_38611.
5. 2-Amino-3-oxo-4-phosphonooxybutyrate <=> 3-Amino-2-oxopropyl phosphate. 2-Amino-3-oxo-4-phosphonooxybutyrate <=> 3-Amino-2-oxopropyl phosphate + CO2 (R07406, EC 1.1.1.262). Catalysed by 4-hydroxythreonine-4-phosphate dehydrogenase: Y11_38611.
6. 3-Amino-2-oxopropyl phosphate <=> Pyridoxine phosphate. 3-Amino-2-oxopropyl phosphate + 1-Deoxy-D-xylulose 5-phosphate <=> Pyridoxine phosphate + Orthophosphate + 2 H2O (R05838, EC 2.6.99.2). Catalysed by pyridoxine 5-phosphate synthase: Y11_42391.
7. Pyridoxine phosphate <=> Pyridoxal phosphate. Pyridoxine phosphate + Oxygen <=> Hydrogen peroxide + Pyridoxal phosphate (R00278, EC 1.4.3.5). Catalysed by pyridoxamine 5'-phosphate oxidase: Y11_08491.

UDP-MurNAc biosynthesis, Fru-6P => UDP-MurNAc (module M00995, complete in this genome)
1. D-Fructose 6-phosphate <=> D-Glucosamine 6-phosphate. L-Glutamine + D-Fructose 6-phosphate <=> L-Glutamate + D-Glucosamine 6-phosphate (R00768, EC 2.6.1.16). Catalysed by glutamine---fructose-6-phosphate transaminase (isomerizing): Y11_29781.
2. D-Glucosamine 6-phosphate <=> alpha-D-Glucosamine 1-phosphate. alpha-D-Glucosamine 1-phosphate <=> D-Glucosamine 6-phosphate (R02060, EC 5.4.2.10). Catalysed by phosphoglucosamine mutase: Y11_36671.
3. alpha-D-Glucosamine 1-phosphate <=> N-Acetyl-alpha-D-glucosamine 1-phosphate. Acetyl-CoA + alpha-D-Glucosamine 1-phosphate <=> CoA + N-Acetyl-alpha-D-glucosamine 1-phosphate (R05332, EC 2.3.1.157). Catalysed by bifunctional UDP-N-acetylglucosamine pyrophosphorylase / glucosamine-1-phosphate N-acetyltransferase: Y11_29771.
4. N-Acetyl-alpha-D-glucosamine 1-phosphate <=> UDP-N-acetyl-alpha-D-glucosamine. UTP + N-Acetyl-alpha-D-glucosamine 1-phosphate <=> Diphosphate + UDP-N-acetyl-alpha-D-glucosamine (R00416, EC 2.7.7.23). Catalysed by bifunctional UDP-N-acetylglucosamine pyrophosphorylase / glucosamine-1-phosphate N-acetyltransferase: Y11_29771.
5. UDP-N-acetyl-alpha-D-glucosamine <=> UDP-N-acetyl-3-(1-carboxyvinyl)-D-glucosamine. Phosphoenolpyruvate + UDP-N-acetyl-alpha-D-glucosamine <=> UDP-N-acetyl-3-(1-carboxyvinyl)-D-glucosamine + Orthophosphate (R00660, EC 2.5.1.7). Catalysed by UDP-N-acetylglucosamine 1-carboxyvinyltransferase: Y11_26371.
6. UDP-N-acetyl-3-(1-carboxyvinyl)-D-glucosamine <=> UDP-N-acetylmuramate. UDP-N-acetylmuramate + NAD+ <=> UDP-N-acetyl-3-(1-carboxyvinyl)-D-glucosamine + NADH + H+ (R03191, EC 1.3.1.98). Catalysed by UDP-N-acetylmuramate dehydrogenase: Y11_34821. Alternatively: UDP-N-acetylmuramate + NADP+ <=> UDP-N-acetyl-3-(1-carboxyvinyl)-D-glucosamine + NADPH + H+ (R03192, EC 1.3.1.98). Catalysed by UDP-N-acetylmuramate dehydrogenase: Y11_34821.

Tryptophan biosynthesis, chorismate => tryptophan (module M00023, complete in this genome)
1. Chorismate <=> Anthranilate. Chorismate + Ammonia <=> Anthranilate + Pyruvate + H2O (R00985, EC 4.1.3.27). Catalysed by anthranilate synthase component I: Y11_10751; anthranilate synthase component II: Y11_10761. Alternatively: Chorismate + L-Glutamine <=> Anthranilate + Pyruvate + L-Glutamate (R00986, EC 4.1.3.27). Catalysed by anthranilate synthase component I: Y11_10751; anthranilate synthase component II: Y11_10761.
2. Anthranilate <=> N-(5-Phospho-D-ribosyl)anthranilate. N-(5-Phospho-D-ribosyl)anthranilate + Diphosphate <=> Anthranilate + 5-Phospho-alpha-D-ribose 1-diphosphate (R01073, EC 2.4.2.18). Catalysed by anthranilate phosphoribosyltransferase: Y11_10771.
3. N-(5-Phospho-D-ribosyl)anthranilate <=> 1-(2-Carboxyphenylamino)-1-deoxy-D-ribulose 5-phosphate (R03509, EC 5.3.1.24). Catalysed by indole-3-glycerol phosphate synthase / phosphoribosylanthranilate isomerase: indole-3-glycerol (Y11_10781).
4. 1-(2-Carboxyphenylamino)-1-deoxy-D-ribulose 5-phosphate <=> Indoleglycerol phosphate. 1-(2-Carboxyphenylamino)-1-deoxy-D-ribulose 5-phosphate <=> Indoleglycerol phosphate + CO2 + H2O (R03508, EC 4.1.1.48). Catalysed by indole-3-glycerol phosphate synthase / phosphoribosylanthranilate isomerase: indole-3-glycerol.
5. Indoleglycerol phosphate <=> L-Tryptophan. L-Serine + Indoleglycerol phosphate <=> L-Tryptophan + D-Glyceraldehyde 3-phosphate + H2O (R02722, EC 4.2.1.20). Catalysed by tryptophan synthase alpha chain: Y11_10801; tryptophan synthase beta chain: Y11_10791.

De novo pyrimidine biosynthesis, glutamine (+ PRPP) => UMP (module M00051, complete in this genome)
1. L-Glutamine <=> Carbamoyl phosphate. 2 ATP + L-Glutamine + HCO3- + H2O <=> 2 ADP + Orthophosphate + L-Glutamate + Carbamoyl phosphate (R00575, EC 6.3.5.5). Catalysed by carbamoyl-phosphate synthase large subunit: Y11_38531; carbamoyl-phosphate synthase small subunit: Y11_38521.
2. Carbamoyl phosphate <=> N-Carbamoyl-L-aspartate. Carbamoyl phosphate + L-Aspartate <=> Orthophosphate + N-Carbamoyl-L-aspartate (R01397, EC 2.1.3.2). Catalysed by aspartate carbamoyltransferase catalytic subunit: Y11_26561; aspartate carbamoyltransferase regulatory subunit: Y11_26571.
3. N-Carbamoyl-L-aspartate <=> (S)-Dihydroorotate. (S)-Dihydroorotate + H2O <=> N-Carbamoyl-L-aspartate (R01993, EC 3.5.2.3). Catalysed by dihydroorotase: Y11_05181, Y11_26751.
4. (S)-Dihydroorotate <=> Orotate. (S)-Dihydroorotate + Quinone <=> Orotate + Hydroquinone (R01868, EC 1.3.5.2). Catalysed by dihydroorotate dehydrogenase: Y11_04481.
5. Orotate + 5-Phospho-alpha-D-ribose 1-diphosphate <=> Orotidine 5'-phosphate. Orotidine 5'-phosphate + Diphosphate <=> Orotate + 5-Phospho-alpha-D-ribose 1-diphosphate (R01870, EC 2.4.2.10). Catalysed by orotate phosphoribosyltransferase: Y11_29051.
6. Orotidine 5'-phosphate <=> UMP. Orotidine 5'-phosphate <=> UMP + CO2 (R00965, EC 4.1.1.23). Catalysed by orotidine-5'-phosphate decarboxylase: Y11_10501.

Glyoxylate cycle (module M00012, complete in this genome)
1. Acetyl-CoA + Oxaloacetate <=> Citrate. Reaction R00351 (Y11_18651), as in step 1 of module M00009.
2. Citrate <=> cis-Aconitate. Reaction R01325 (Y11_39361, Y11_10601), as in step 2 of module M00009.
3. cis-Aconitate <=> Isocitrate. Reaction R01900 (Y11_39361, Y11_10601), as in step 2 of module M00009.
4. Isocitrate <=> Glyoxylate. Isocitrate <=> Succinate + Glyoxylate (R00479, EC 4.1.3.1). Catalysed by isocitrate/methylisocitrate lyase: Y11_27841.
5. Acetyl-CoA + Glyoxylate <=> (S)-Malate. (S)-Malate + CoA <=> Acetyl-CoA + H2O + Glyoxylate (R00472, EC 2.3.3.9). Catalysed by malate synthase: Y11_27851.
6. (S)-Malate <=> Oxaloacetate. Reaction R00342 (Y11_36521), as in step 10 of module M00009.

Und-P-alpha-L-Ara4N biosynthesis, UDP-Glc => UDP-L-Ara4FN => Und-P-alpha-L-Ara4N (module M00761, complete in this genome)
1. UDP-glucose <=> UDP-glucuronate. UDP-glucose + H2O + 2 NAD+ <=> UDP-glucuronate + 2 NADH + 2 H+ (R00286, EC 1.1.1.22). Catalysed by UDPglucose 6-dehydrogenase: Y11_11051.
2. UDP-glucuronate <=> UDP-L-Ara4O. UDP-glucuronate + NAD+ <=> UDP-L-Ara4O + CO2 + NADH + H+ (R07658, EC 1.1.1.305). Catalysed by UDP-4-amino-4-deoxy-L-arabinose formyltransferase / UDP-glucuronic acid dehydrogenase (UDP-4-keto-hexauronic acid decarboxylating): polymyxin (Y11_08001).
3. UDP-L-Ara4O <=> UDP-L-Ara4N. UDP-L-Ara4O + L-Glutamate <=> UDP-L-Ara4N + 2-Oxoglutarate (R07659, EC 2.6.1.87). Catalysed by UDP-4-amino-4-deoxy-L-arabinose-oxoglutarate aminotransferase: Y11_07981.
4. UDP-L-Ara4N <=> UDP-L-Ara4FN. 10-Formyltetrahydrofolate + UDP-L-Ara4N <=> Tetrahydrofolate + UDP-L-Ara4FN (R07660, EC 2.1.2.13). Catalysed by UDP-4-amino-4-deoxy-L-arabinose formyltransferase / UDP-glucuronic acid dehydrogenase (UDP-4-keto-hexauronic acid decarboxylating): polymyxin.
5. UDP-L-Ara4FN <=> Undecaprenyl phosphate alpha-L-Ara4FN. UDP-L-Ara4FN + di-trans,poly-cis-Undecaprenyl phosphate <=> Undecaprenyl phosphate alpha-L-Ara4FN + UDP (R07661, EC 2.4.2.53). Catalysed by undecaprenyl-phosphate 4-deoxy-4-formamido-L-arabinose transferase: Y11_07991.
6. Undecaprenyl phosphate alpha-L-Ara4FN <=> Undecaprenyl phosphate alpha-L-Ara4N. Undecaprenyl phosphate alpha-L-Ara4FN + H2O <=> Undecaprenyl phosphate alpha-L-Ara4N + Formate (R07662, EC 3.5.1.-). Catalysed by undecaprenyl phosphate-alpha-L-ara4FN deformylase: Y11_08011.

Pyrimidine deoxyribonucleotide biosynthesis, UDP => dTTP (module M00938, complete in this genome)
1. UDP <=> dUDP. Reaction R02018 (Y11_02621, Y11_41551, Y11_02611, Y11_41541), as in step 7 of module M00053.
2. dUDP <=> dUTP. Reaction R02331 (Y11_42871), as in step 8 of module M00053.
3. dUTP <=> dUMP. dUTP + H2O <=> dUMP + Diphosphate (R02100, EC 3.6.1.23). Catalysed by dUTP diphosphatase: Y11_29001.
4. dUMP <=> dTMP. dUMP + 5,10-Methylenetetrahydrofolate <=> Dihydrofolate + dTMP (R02101, EC 2.1.1.45). Catalysed by thymidylate synthase: Y11_40691.
5. dTMP <=> dTDP. ATP + dTMP <=> ADP + dTDP (R02094, EC 2.7.4.9). Catalysed by dTMP kinase: Y11_05331.
6. dTDP <=> dTTP. ATP + dTDP <=> ADP + dTTP (R02093, EC 2.7.4.6). Catalysed by nucleoside-diphosphate kinase: Y11_42871.

Ornithine biosynthesis, glutamate => ornithine (module M00028, complete in this genome)
1. L-Glutamate <=> N-Acetyl-L-glutamate. Acetyl-CoA + L-Glutamate <=> CoA + N-Acetyl-L-glutamate (R00259, EC 2.3.1.1). Catalysed by amino-acid N-acetyltransferase: Y11_40791.
2. N-Acetyl-L-glutamate <=> N-Acetyl-L-glutamate 5-phosphate. ATP + N-Acetyl-L-glutamate <=> ADP + N-Acetyl-L-glutamate 5-phosphate (R02649, EC 2.7.2.8). Catalysed by acetylglutamate kinase: Y11_28081.
3. N-Acetyl-L-glutamate 5-phosphate <=> N-Acetyl-L-glutamate 5-semialdehyde. N-Acetyl-L-glutamate 5-semialdehyde + Orthophosphate + NADP+ <=> N-Acetyl-L-glutamate 5-phosphate + NADPH + H+ (R03443, EC 1.2.1.38). Catalysed by N-acetyl-gamma-glutamyl-phosphate reductase: Y11_28091.
4. N-Acetyl-L-glutamate 5-semialdehyde <=> N-Acetylornithine. N-Acetylornithine + 2-Oxoglutarate <=> N-Acetyl-L-glutamate 5-semialdehyde + L-Glutamate (R02283, EC 2.6.1.11). Catalysed by acetylornithine/N-succinyldiaminopimelate aminotransferase: acetylornithine.
5. N-Acetylornithine <=> L-Ornithine. N-Acetylornithine + H2O <=> Acetate + L-Ornithine (R00669, EC 3.5.1.16). Catalysed by acetylornithine deacetylase: Y11_28101.

Guanine ribonucleotide biosynthesis, IMP => GDP,GTP (module M00050, complete in this genome)
1. IMP <=> Xanthosine 5'-phosphate. IMP + NAD+ + H2O <=> Xanthosine 5'-phosphate + NADH + H+ (R01130, EC 1.1.1.205). Catalysed by IMP dehydrogenase: Y11_43021.
2. Xanthosine 5'-phosphate <=> GMP. ATP + Xanthosine 5'-phosphate + Ammonia <=> AMP + Diphosphate + GMP (R01230, EC 6.3.5.2). Catalysed by GMP synthase (glutamine-hydrolysing): Y11_43041. Alternatively: ATP + Xanthosine 5'-phosphate + L-Glutamine + H2O <=> AMP + Diphosphate + GMP + L-Glutamate (R01231, EC 6.3.5.2). Catalysed by GMP synthase (glutamine-hydrolysing): Y11_43041.
3. GMP <=> GDP. ATP + GMP <=> ADP + GDP (R00332, EC 2.7.4.8). Catalysed by guanylate kinase: Y11_29151.
4. GDP <=> GTP. ATP + GDP <=> ADP + GTP (R00330, EC 2.7.4.6). Catalysed by nucleoside-diphosphate kinase: Y11_42871.

Pyrimidine ribonucleotide biosynthesis, UMP => UDP/UTP,CDP/CTP (module M00052, complete in this genome)
1. UMP <=> UDP. ATP + UMP <=> ADP + UDP (R00158, EC 2.7.4.22). Catalysed by uridylate kinase: Y11_41041.
2. UDP <=> UTP. ATP + UDP <=> ADP + UTP (R00156, EC 2.7.4.6). Catalysed by nucleoside-diphosphate kinase: Y11_42871.
3. UTP <=> CTP. ATP + UTP + Ammonia <=> ADP + Orthophosphate + CTP (R00571, EC 6.3.4.2). Catalysed by CTP synthase: Y11_39811. Alternatively: ATP + UTP + L-Glutamine + H2O <=> ADP + Orthophosphate + CTP + L-Glutamate (R00573, EC 6.3.4.2). Catalysed by CTP synthase: Y11_39811.
4. CTP <=> CDP. ATP + CDP <=> ADP + CTP (R00570, EC 2.7.4.6). Catalysed by nucleoside-diphosphate kinase: Y11_42871.

Glucuronate degradation, glucuronate => pyruvate + glyceraldehyde-3P (module M00061, complete in this genome)
1. D-Glucuronate <=> D-Fructuronate (R01482, EC 5.3.1.12). Catalysed by glucuronate isomerase: Y11_25841.
2. D-Fructuronate <=> D-Mannonate. D-Mannonate + NAD+ <=> D-Fructuronate + NADH + H+ (R02454, EC 1.1.1.57). Catalysed by fructuronate reductase: Y11_03131.
3. D-Mannonate <=> 2-Dehydro-3-deoxy-D-gluconate. D-Mannonate <=> 2-Dehydro-3-deoxy-D-gluconate + H2O (R05606, EC 4.2.1.8). Catalysed by mannonate dehydratase: Y11_03151.
4. 2-Dehydro-3-deoxy-D-gluconate <=> 2-Dehydro-3-deoxy-6-phospho-D-gluconate. ATP + 2-Dehydro-3-deoxy-D-gluconate <=> ADP + 2-Dehydro-3-deoxy-6-phospho-D-gluconate (R01541, EC 2.7.1.45). Catalysed by 2-dehydro-3-deoxygluconokinase: Y11_31311.
